Path2Models BMID000000142678: Toluene degradation
Organism: Desulfovibrio hydrothermalis AM13 = DSM 14728
1 reaction and 1 gene.
The model assigns no subsystems; reactions are grouped by the KEGG pathway of their KEGG reaction, so a group may be only a fragment of its pathway. Arrows are two-way because the pipeline did not curate directions.

1. Toluene,NADPH:oxogen oxidoreductase (3-hydroxylating), EC 1.14.13.-
   H2O + 3-phenylphenol + NADP(+) <=> H(+) + dioxygen + NADPH + toluene  (intracellular)
   Genes: DESAM_22613